A KEGG organism pathway
Organism: Nostoc edaphicum (Prokaryotes > Bacteria > Cyanobacteriota > Nostoc)
The steps and any description are KEGG's general ones. This genome's genes are matched to them by orthology.

Reaction sequence 1:
1. Oxaloacetate + Acetyl-CoA => Citrate. Citrate + CoA <=> Acetyl-CoA + H2O + Oxaloacetate (R00351, EC 2.3.3.1, 2.3.3.5). Catalysed by citrate synthase: HUN01_26200.
2. Citrate => Isocitrate. Citrate <=> cis-Aconitate + H2O (R01325, EC 4.2.1.3). Catalysed by aconitate hydratase 2 / 2-methylisocitrate dehydratase: acnB (HUN01_10925). Then: Isocitrate <=> cis-Aconitate + H2O (R01900, EC 4.2.1.3). Catalysed by aconitate hydratase 2 / 2-methylisocitrate dehydratase: acnB. Alternatively: Citrate <=> Isocitrate (R01324, EC 4.2.1.3). Catalysed by aconitate hydratase 2 / 2-methylisocitrate dehydratase: acnB.
3. Isocitrate => 2-Oxoglutarate. Isocitrate + NADP+ <=> Oxalosuccinate + NADPH + H+ (R01899, EC 1.1.1.42). Catalysed by isocitrate dehydrogenase: HUN01_16185. Then: Oxalosuccinate <=> 2-Oxoglutarate + CO2 (R00268, EC 1.1.1.42). Catalysed by isocitrate dehydrogenase: HUN01_16185. Alternatively: Isocitrate + NADP+ <=> 2-Oxoglutarate + CO2 + NADPH + H+ (R00267, EC 1.1.1.42). Catalysed by isocitrate dehydrogenase: HUN01_16185.

Reaction sequence 2:
1. L-Glutamate => N-Acetyl-L-glutamate. Acetyl-CoA + L-Glutamate <=> CoA + N-Acetyl-L-glutamate (R00259, EC 2.3.1.1). Catalysed by amino-acid N-acetyltransferase: HUN01_25995; glutamate N-acetyltransferase / amino-acid N-acetyltransferase: argJ (HUN01_19730), argJ (HUN01_30120).
2. N-Acetyl-L-glutamate => N-Acetyl-L-glutamate 5-phosphate. ATP + N-Acetyl-L-glutamate <=> ADP + N-Acetyl-L-glutamate 5-phosphate (R02649, EC 2.7.2.8). Catalysed by acetylglutamate kinase: argB (HUN01_31310).
3. N-Acetyl-L-glutamate 5-phosphate => N-Acetyl-L-glutamate 5-semialdehyde. N-Acetyl-L-glutamate 5-semialdehyde + Orthophosphate + NADP+ <=> N-Acetyl-L-glutamate 5-phosphate + NADPH + H+ (R03443, EC 1.2.1.38). Catalysed by N-acetyl-gamma-glutamyl-phosphate reductase: HUN01_20650, argC (HUN01_33260).
4. N-Acetyl-L-glutamate 5-semialdehyde => N-Acetylornithine. N-Acetylornithine + 2-Oxoglutarate <=> N-Acetyl-L-glutamate 5-semialdehyde + L-Glutamate (R02283, EC 2.6.1.11). Catalysed by acetylornithine/N-succinyldiaminopimelate aminotransferase: HUN01_25870.
5. N-Acetylornithine => L-Ornithine. N-Acetylornithine + L-Glutamate <=> L-Ornithine + N-Acetyl-L-glutamate (R02282, EC 2.3.1.35). Catalysed by glutamate N-acetyltransferase / amino-acid N-acetyltransferase: argJ.

Reaction sequence 3:
1. 3-Methyl-2-oxobutanoic acid + Acetyl-CoA => alpha-Isopropylmalate. alpha-Isopropylmalate + CoA <=> Acetyl-CoA + 3-Methyl-2-oxobutanoic acid + H2O (R01213, EC 2.3.3.13). Catalysed by 2-isopropylmalate synthase: cimA (HUN01_13435), HUN01_18635.
2. alpha-Isopropylmalate => (2R,3S)-3-Isopropylmalate. alpha-Isopropylmalate <=> 2-Isopropylmaleate + H2O (R03968, EC 4.2.1.33). Catalysed by 3-isopropylmalate/(R)-2-methylmalate dehydratase large subunit: leuC (HUN01_20200); 3-isopropylmalate/(R)-2-methylmalate dehydratase small subunit: leuD (HUN01_20195). Then: (2R,3S)-3-Isopropylmalate <=> 2-Isopropylmaleate + H2O (R04001, EC 4.2.1.33). Catalysed by 3-isopropylmalate/(R)-2-methylmalate dehydratase large subunit: leuC; 3-isopropylmalate/(R)-2-methylmalate dehydratase small subunit: leuD.
3. (2R,3S)-3-Isopropylmalate => 4-Methyl-2-oxopentanoate. (2R,3S)-3-Isopropylmalate + NAD+ <=> (2S)-2-Isopropyl-3-oxosuccinate + NADH + H+ (R04426, EC 1.1.1.85). Catalysed by 3-isopropylmalate dehydrogenase: leuB (HUN01_16505). Then: 4-Methyl-2-oxopentanoate + CO2 <=> (2S)-2-Isopropyl-3-oxosuccinate (R01652). Non-enzymatic.

Reaction sequence 4:
1. Pyruvate + Thiamin diphosphate => 2-(alpha-Hydroxyethyl)thiamine diphosphate. Pyruvate + Thiamin diphosphate <=> 2-(alpha-Hydroxyethyl)thiamine diphosphate + CO2 (R00014, EC 1.2.4.1, 2.2.1.6). Catalysed by pyruvate dehydrogenase E1 component subunit alpha: pdhA (HUN01_15970); pyruvate dehydrogenase E1 component subunit beta: HUN01_14980; acetolactate synthase I/II/III large subunit: HUN01_07830, ilvB (HUN01_31975); acetolactate synthase I/III small subunit: ilvN (HUN01_29005).
2. 2-(alpha-Hydroxyethyl)thiamine diphosphate + Enzyme N6-(lipoyl)lysine <=> [Dihydrolipoyllysine-residue acetyltransferase] S-acetyldihydrolipoyllysine + Thiamin diphosphate (R03270, EC 1.2.4.1). Catalysed by pyruvate dehydrogenase E1 component subunit alpha: pdhA; pyruvate dehydrogenase E1 component subunit beta: HUN01_14980.
3. [Dihydrolipoyllysine-residue acetyltransferase] S-acetyldihydrolipoyllysine => Acetyl-CoA + Enzyme N6-(dihydrolipoyl)lysine. Acetyl-CoA + Enzyme N6-(dihydrolipoyl)lysine <=> CoA + [Dihydrolipoyllysine-residue acetyltransferase] S-acetyldihydrolipoyllysine (R02569, EC 2.3.1.12). Catalysed by pyruvate dehydrogenase E2 component (dihydrolipoyllysine-residue acetyltransferase): HUN01_20265.
- Alternative to steps 1-3: Pyruvate => Acetyl-CoA. Pyruvate + CoA + NAD+ <=> Acetyl-CoA + CO2 + NADH + H+ (R00209, EC 1.2.1.104). Catalysed by pyruvate dehydrogenase E1 component subunit alpha: pdhA; pyruvate dehydrogenase E1 component subunit beta: HUN01_14980; dihydrolipoyl dehydrogenase: lpdA (HUN01_24630); pyruvate dehydrogenase E2 component (dihydrolipoyllysine-residue acetyltransferase): HUN01_20265. Alternatively: 2 Reduced ferredoxin + Acetyl-CoA + CO2 + 2 H+ <=> 2 Oxidized ferredoxin + Pyruvate + CoA (R01196, EC 1.2.7.1). Catalysed by pyruvate-ferredoxin/flavodoxin oxidoreductase: nifJ (HUN01_04715). Alternatively: Pyruvate + CoA + Oxidized flavodoxin <=> Acetyl-CoA + CO2 + Reduced flavodoxin (R10866, EC 1.2.8.1). Catalysed by pyruvate-ferredoxin/flavodoxin oxidoreductase: nifJ.
4. Enzyme N6-(dihydrolipoyl)lysine => Enzyme N6-(lipoyl)lysine. Enzyme N6-(dihydrolipoyl)lysine + NAD+ <=> Enzyme N6-(lipoyl)lysine + NADH + H+ (R07618, EC 1.8.1.4). Catalysed by dihydrolipoyl dehydrogenase: lpdA.

Reaction sequence 5 (genes listed for only part of it):
1. Pyruvate => (S)-2-Acetolactate. (S)-2-Acetolactate + CO2 <=> 2 Pyruvate (R00226, EC 2.2.1.6). Catalysed by acetolactate synthase I/II/III large subunit: HUN01_07830, ilvB; acetolactate synthase I/III small subunit: ilvN.
2. (S)-2-Acetolactate <=> 3-Hydroxy-3-methyl-2-oxobutanoic acid (R05071, EC 1.1.1.86). Catalysed by ketol-acid reductoisomerase: ilvC (HUN01_13970).
3. 3-Hydroxy-3-methyl-2-oxobutanoic acid => (R)-2,3-Dihydroxy-3-methylbutanoate. (R)-2,3-Dihydroxy-3-methylbutanoate + NADP+ <=> 3-Hydroxy-3-methyl-2-oxobutanoic acid + NADPH + H+ (R04440, EC 1.1.1.86). Catalysed by ketol-acid reductoisomerase: ilvC.
- Alternative to steps 2-3: (S)-2-Acetolactate => (R)-2,3-Dihydroxy-3-methylbutanoate. (R)-2,3-Dihydroxy-3-methylbutanoate + NADP+ <=> (S)-2-Acetolactate + NADPH + H+ (R04439, EC 1.1.1.86). Catalysed by ketol-acid reductoisomerase: ilvC.
4. (R)-2,3-Dihydroxy-3-methylbutanoate => 3-Methyl-2-oxobutanoic acid. (R)-2,3-Dihydroxy-3-methylbutanoate <=> 3-Methyl-2-oxobutanoic acid + H2O (R04441, EC 4.2.1.9). Catalysed by dihydroxy-acid dehydratase: ilvD (HUN01_15365), ilvD (HUN01_32855).
5. 3-Methyl-2-oxobutanoic acid <=> L-Valine. Reaction R01214. No gene is listed for this step.
6. New starting compound: 2-Oxobutanoate => (S)-2-Aceto-2-hydroxybutanoate. Pyruvate + 2-Oxobutanoate <=> (S)-2-Aceto-2-hydroxybutanoate + CO2 (R08648, EC 2.2.1.6). Catalysed by acetolactate synthase I/II/III large subunit: HUN01_07830, ilvB; acetolactate synthase I/III small subunit: ilvN.
7. (S)-2-Aceto-2-hydroxybutanoate <=> (R)-3-Hydroxy-3-methyl-2-oxopentanoate (R05069, EC 1.1.1.86). Catalysed by ketol-acid reductoisomerase: ilvC.
8. (R)-3-Hydroxy-3-methyl-2-oxopentanoate => (R)-2,3-Dihydroxy-3-methylpentanoate. (R)-2,3-Dihydroxy-3-methylpentanoate + NADP+ <=> (R)-3-Hydroxy-3-methyl-2-oxopentanoate + NADPH + H+ (R05068, EC 1.1.1.86). Catalysed by ketol-acid reductoisomerase: ilvC.
9. (R)-2,3-Dihydroxy-3-methylpentanoate => (S)-3-Methyl-2-oxopentanoic acid. (R)-2,3-Dihydroxy-3-methylpentanoate <=> (S)-3-Methyl-2-oxopentanoic acid + H2O (R05070, EC 4.2.1.9). Catalysed by dihydroxy-acid dehydratase: ilvD.
10. (S)-3-Methyl-2-oxopentanoic acid <=> L-Isoleucine. Reaction R02199. No gene is listed for this step.

Reaction sequence 6 (genes listed for only part of it):
1. Pyruvate => (R)-2-Methylmalate. Reaction R07399. No gene is listed for this step.
2. (R)-2-Methylmalate => 2-Methylmaleate. (R)-2-Methylmalate <=> 2-Methylmaleate + H2O (R03896, EC 4.2.1.35). Catalysed by 3-isopropylmalate/(R)-2-methylmalate dehydratase large subunit: leuC; 3-isopropylmalate/(R)-2-methylmalate dehydratase small subunit: leuD.
3. 2-Methylmaleate => D-erythro-3-Methylmalate. 2-Methylmaleate + H2O <=> D-erythro-3-Methylmalate (R03898, EC 4.2.1.35). Catalysed by 3-isopropylmalate/(R)-2-methylmalate dehydratase large subunit: leuC; 3-isopropylmalate/(R)-2-methylmalate dehydratase small subunit: leuD.
4. D-erythro-3-Methylmalate => 2-Oxobutanoate. 2-Oxobutanoate + CO2 + NADH + H+ <=> D-erythro-3-Methylmalate + NAD+ (R00994, EC 1.1.1.85). Catalysed by 3-isopropylmalate dehydrogenase: leuB.

Further reactions:
- 2-Oxoglutarate + Acetyl-CoA => (R)-2-Hydroxybutane-1,2,4-tricarboxylate. Acetyl-CoA + H2O + 2-Oxoglutarate <=> (R)-2-Hydroxybutane-1,2,4-tricarboxylate + CoA (R00271, EC 2.3.3.14). Catalysed by homocitrate synthase: lysS (HUN01_23180).
- L-Aspartate => 4-Phospho-L-aspartate. ATP + L-Aspartate <=> ADP + 4-Phospho-L-aspartate (R00480, EC 2.7.2.4). Catalysed by aspartate kinase: HUN01_19110.
- 4-Phospho-L-aspartate => L-Aspartate 4-semialdehyde. L-Aspartate 4-semialdehyde + Orthophosphate + NADP+ <=> 4-Phospho-L-aspartate + NADPH + H+ (R02291, EC 1.2.1.11). Catalysed by aspartate-semialdehyde dehydrogenase: HUN01_21430.
- Links 2-Oxoglutarate + L-Phenylalanine and L-Glutamate + Phenylpyruvate. L-Phenylalanine + 2-Oxoglutarate <=> Phenylpyruvate + L-Glutamate (R00694, EC 2.6.1.1). Catalysed by aspartate aminotransferase: HUN01_34240.
- Links 2-Oxoglutarate + L-Tyrosine and L-Glutamate + 3-(4-Hydroxyphenyl)pyruvate. L-Tyrosine + 2-Oxoglutarate <=> 3-(4-Hydroxyphenyl)pyruvate + L-Glutamate (R00734, EC 2.6.1.1). Catalysed by aspartate aminotransferase: HUN01_34240.
- 2-Oxoglutarate => Succinyl-CoA. 2-Oxoglutarate + CoA + NAD+ <=> Succinyl-CoA + CO2 + NADH + H+ (R08549, EC 1.2.1.105). Catalysed by dihydrolipoyl dehydrogenase: lpdA.
- 2-Oxoadipate => Glutaryl-CoA. 2-Oxoadipate + CoA + NAD+ <=> Glutaryl-CoA + CO2 + NADH + H+ (R01933, EC 1.2.1.-). Catalysed by dihydrolipoyl dehydrogenase: lpdA.
- 2-Oxoadipate <=> L-2-Aminoadipate. L-2-Aminoadipate + 2-Oxoglutarate <=> 2-Oxoadipate + L-Glutamate (R01939, EC 2.6.1.39). Catalysed by 2-aminoadipate transaminase: HUN01_10650.
- 3-Methyl-2-oxobutanoic acid => 2-Methylpropanoyl-CoA. 3-Methyl-2-oxobutanoic acid + CoA + NAD+ <=> 2-Methylpropanoyl-CoA + CO2 + NADH + H+ (R01210, EC 1.2.1.25). Catalysed by dihydrolipoyl dehydrogenase: lpdA.
- (S)-3-Methyl-2-oxopentanoic acid => (S)-2-Methylbutanoyl-CoA. (S)-3-Methyl-2-oxopentanoic acid + CoA + NAD+ <=> (S)-2-Methylbutanoyl-CoA + CO2 + NADH + H+ (R03171, EC 1.2.1.25). Catalysed by dihydrolipoyl dehydrogenase: lpdA.
- Oxaloacetate <=> L-Aspartate. L-Aspartate + 2-Oxoglutarate <=> Oxaloacetate + L-Glutamate (R00355, EC 2.6.1.1). Catalysed by aspartate aminotransferase: HUN01_34240.
- alpha-Isopropylmalate => (2R,3S)-3-Isopropylmalate. (2R,3S)-3-Isopropylmalate <=> alpha-Isopropylmalate (R10170, EC 4.2.1.33). Catalysed by 3-isopropylmalate/(R)-2-methylmalate dehydratase large subunit: leuC; 3-isopropylmalate/(R)-2-methylmalate dehydratase small subunit: leuD.
- (2R,3S)-3-Isopropylmalate => 4-Methyl-2-oxopentanoate. (2R,3S)-3-Isopropylmalate + NAD+ <=> 4-Methyl-2-oxopentanoate + CO2 + NADH + H+ (R10052, EC 1.1.1.85). Catalysed by 3-isopropylmalate dehydrogenase: leuB.
- 4-Methyl-2-oxopentanoate => 3-Methylbutanoyl-CoA. 4-Methyl-2-oxopentanoate + CoA + NAD+ <=> 3-Methylbutanoyl-CoA + CO2 + NADH + H+ (R01651, EC 1.2.1.25). Catalysed by dihydrolipoyl dehydrogenase: lpdA.
- L-Alanine <=> Pyruvate. L-Alanine + Glyoxylate <=> Pyruvate + Glycine (R00369, EC 2.6.1.44, 2.6.1.-). Catalysed by alanine-glyoxylate transaminase / serine-glyoxylate transaminase / serine-pyruvate transaminase: HUN01_32075; 2-aminoadipate transaminase: HUN01_10650.
- 2-(2'-Methylthio)ethylmalic acid <=> 3-(2'-Methylthio)ethylmalic acid (R08620, EC 4.2.1.170). Catalysed by 3-isopropylmalate/(R)-2-methylmalate dehydratase large subunit: leuC.
- 2-(3'-Methylthio)propylmalic acid <=> 3-(3'-Methylthio)propylmalic acid (R08624, EC 4.2.1.170). Catalysed by 3-isopropylmalate/(R)-2-methylmalate dehydratase large subunit: leuC.
- 2-(4'-Methylthio)butylmalic acid <=> 3-(4'-Methylthio)butylmalic acid (R08628, EC 4.2.1.170). Catalysed by 3-isopropylmalate/(R)-2-methylmalate dehydratase large subunit: leuC.
- 2-(5'-Methylthio)pentylmalic acid <=> 3-(5'-Methylthio)pentylmalic acid (R08634, EC 4.2.1.170). Catalysed by 3-isopropylmalate/(R)-2-methylmalate dehydratase large subunit: leuC.
- 2-(6'-Methylthio)hexylmalic acid <=> 3-(6'-Methylthio)hexylmalic acid (R08641, EC 4.2.1.170). Catalysed by 3-isopropylmalate/(R)-2-methylmalate dehydratase large subunit: leuC.
- 2-(7'-Methylthio)heptylmalic acid <=> 3-(7'-Methylthio)heptylmalic acid (R08645, EC 4.2.1.170). Catalysed by 3-isopropylmalate/(R)-2-methylmalate dehydratase large subunit: leuC.

Name of this pathway: 2-Oxocarboxylic acid metabolism - Nostoc edaphicum
KEGG pathway ned01210
Class: Pathway map

2-Oxocarboxylic acids, also called 2-oxo acids and alpha-keto acids, are the most elementary set of metabolites that includes pyruvate (2-oxopropanoate), 2-oxobutanoate, oxaloacetate (2-oxosuccinate) and 2-oxoglutarate. This diagram illustrates the architecture of chain extension and modification reaction modules for 2-oxocarboxylic acids. The chain extension module RM001 is a tricarboxylic pathway where acetyl-CoA derived carbon is used to extend the chain length by one. The chain modification modules RM002 (including RM032) and RM033, together with a reductive amination step (RC00006 or RC00036), generate basic and branched-chain amino acids, respectively. The modification module RM030 is used in the biosynthesis of glucosinolates, a class of plant secondary metabolites, for conversion to oxime followed by addition of thio-glucose moiety. Furthermore, the chain extension from 2-oxoadipate to 2-oxosuberate is followed by coenzyme B biosynthesis in methonogenic archaea.

Modules complete in this genome:
- Ornithine biosynthesis, glutamate => ornithine (M00028)
- Citrate cycle, first carbon oxidation, oxaloacetate => 2-oxoglutarate (M00010)
- Leucine biosynthesis, 2-oxoisovalerate => 2-oxoisocaproate (M00432)
- Pyruvate oxidation, pyruvate => acetyl-CoA (M00307)
